A KEGG organism pathway
Organism: Pseudomonas sp. Stari2 (Prokaryotes > Bacteria > other Gammaproteobacteria > Pseudomonas)
Projected from a reference pathway through KEGG orthologs, so not all of it need apply to this organism.
Only part of this genome's gene assignments is listed here. (part 2 of 2)

Reaction sequence 12:
3. From the substrate of step 1: Octanoyl-[acp] => [Glycine cleavage system H]-N6-octanoyl-L-lysine. Octanoyl-[acp] + Glycine cleavage system H <=> [Glycine cleavage system H]-N6-octanoyl-L-lysine + Acyl-carrier protein (R12428, EC 2.3.1.181). Catalysed by lipoyl(octanoyl) transferase: lipB.
4. [Glycine cleavage system H]-N6-octanoyl-L-lysine => Dihydrolipoylprotein. [Glycine cleavage system H]-N6-octanoyl-L-lysine + [Fe-S] cluster scaffold protein carrying a [4Fe-4S]2+ cluster + 2 S-Adenosyl-L-methionine + 2 Reduced [2Fe-2S] ferredoxin + 8 H+ <=> Dihydrolipoylprotein + [Fe-S] cluster scaffold protein + 2 Hydrogen sulfide + 4 Fe2+ + 2 L-Methionine + 2 5'-Deoxyadenosine + 2 Oxidized [2Fe-2S] ferredoxin (R12424, EC 2.8.1.8). Catalysed by lipoyl synthase: lipA.

Reaction sequence 13:
1. L-Glutamate => gamma-L-Glutamyl-L-cysteine. ATP + L-Glutamate + L-Cysteine <=> ADP + Orthophosphate + gamma-L-Glutamyl-L-cysteine (R00894, EC 6.3.2.2). Catalysed by glutamate---cysteine ligase: gshA (NH234_02200).
2. gamma-L-Glutamyl-L-cysteine => Glutathione. ATP + gamma-L-Glutamyl-L-cysteine + Glycine <=> ADP + Orthophosphate + Glutathione (R00497, EC 6.3.2.3). Catalysed by glutathione synthase: gshB (NH234_27950).

Reaction sequence 14 (genes listed for only part of it):
1. Uroporphyrinogen III => Precorrin 2. Reaction R03194 (cysG, cobA, NH234_28830), as in step 6 of reaction sequence 5.
2. Precorrin 2 => Sirohydrochlorin. Reaction R03947 (cysG), as in step 7 of reaction sequence 5.
3. Sirohydrochlorin => Cobalt-sirohydrochlorin. Reaction R05807.
4. Cobalt-sirohydrochlorin => Cobalt-factor III. Cobalt-sirohydrochlorin + S-Adenosyl-L-methionine <=> Cobalt-factor III + S-Adenosyl-L-homocysteine (R05808, EC 2.1.1.151). Catalysed by precorrin-2/cobalt-factor-2 C20-methyltransferase: NH234_03955.
5. Cobalt-factor III => Cobalt-precorrin 4. S-Adenosyl-L-methionine + Cobalt-factor III + Reduced acceptor <=> S-Adenosyl-L-homocysteine + Cobalt-precorrin 4 + Acceptor (R11580, EC 2.1.1.272). Catalysed by cobalt-precorrin 5A hydrolase / cobalt-factor III methyltransferase / precorrin-3B C17-methyltransferase: cobJ (NH234_03960).
6. Cobalt-precorrin 4 => Cobalt-precorrin 5A. Cobalt-precorrin 4 + S-Adenosyl-L-methionine <=> Cobalt-precorrin 5A + S-Adenosyl-L-homocysteine (R05810, EC 2.1.1.271). Catalysed by precorrin-4/cobalt-precorrin-4 C11-methyltransferase: cobM (NH234_14040).
7. Cobalt-precorrin 5A => Cobalt-precorrin 5B. Cobalt-precorrin 5A + H2O <=> Cobalt-precorrin 5B + Acetaldehyde (R07772, EC 3.7.1.12). Catalysed by cobalt-precorrin 5A hydrolase: NH234_14045; cobalt-precorrin 5A hydrolase / cobalt-factor III methyltransferase / precorrin-3B C17-methyltransferase: cobJ.
8. Cobalt-precorrin 5B => Cobalt-precorrin 6. Cobalt-precorrin 5B + S-Adenosyl-L-methionine <=> Cobalt-precorrin 6 + S-Adenosyl-L-homocysteine (R07773, EC 2.1.1.195). Catalysed by cobalt-precorrin-5B (C1)-methyltransferase: NH234_03920.
9. Cobalt-precorrin 6 => Cobalt-dihydro-precorrin 6. Cobalt-precorrin 6 + NADH + H+ <=> Cobalt-dihydro-precorrin 6 + NAD+ (R05812, EC 1.3.1.106). Catalysed by precorrin-6A/cobalt-precorrin-6A reductase: NH234_03915.
10. Cobalt-dihydro-precorrin 6 => Cobalt-precorrin 7. Cobalt-dihydro-precorrin 6 + S-Adenosyl-L-methionine <=> Cobalt-precorrin 7 + S-Adenosyl-L-homocysteine + CO2 (R07774, EC 2.1.1.196). Catalysed by precorrin-6B C5,15-methyltransferase / cobalt-precorrin-6B C5,C15-methyltransferase: cbiE (NH234_03925).
11. Cobalt-precorrin 7 => Cobalt-precorrin 8. Cobalt-precorrin 7 + S-Adenosyl-L-methionine <=> Cobalt-precorrin 8 + S-Adenosyl-L-homocysteine (R07775, EC 2.1.1.289). Catalysed by precorrin-6B C5,15-methyltransferase / cobalt-precorrin-6B C5,C15-methyltransferase: cbiE.
12. Cobalt-precorrin 8 <=> Cobyrinate (R05814, EC 5.4.99.60). Catalysed by precorrin-8X/cobalt-precorrin-8 methylmutase: NH234_03950.
13. Cobyrinate => Cob(II)yrinate a,c diamide. Cobyrinate + 2 L-Glutamine + 2 ATP + 2 H2O <=> Cob(II)yrinate a,c diamide + 2 L-Glutamate + 2 ADP + 2 Orthophosphate (R05815, EC 6.3.5.11). Catalysed by cobyrinic acid a,c-diamide synthase: NH234_09525.

Reaction sequence 15:
1. Uroporphyrinogen III => Precorrin 2. Reaction R03194 (cysG, cobA, NH234_28830), as in step 6 of reaction sequence 5.
2. Precorrin 2 => Precorrin 3A. S-Adenosyl-L-methionine + Precorrin 2 <=> S-Adenosyl-L-homocysteine + Precorrin 3A + H+ (R03948, EC 2.1.1.130). Catalysed by precorrin-2/cobalt-factor-2 C20-methyltransferase: NH234_03955.
3. Precorrin 3A => Precorrin 3B. Precorrin 3A + Oxygen + NADH + H+ <=> Precorrin 3B + NAD+ + H2O (R05217, EC 1.14.13.83). Catalysed by precorrin-3B synthase: cobG (NH234_03945).
4. Precorrin 3B => Precorrin 4. S-Adenosyl-L-methionine + Precorrin 3B <=> S-Adenosyl-L-homocysteine + Precorrin 4 (R05180, EC 2.1.1.131). Catalysed by cobalt-precorrin 5A hydrolase / cobalt-factor III methyltransferase / precorrin-3B C17-methyltransferase: cobJ.
5. Precorrin 4 => Precorrin 5. S-Adenosyl-L-methionine + Precorrin 4 <=> S-Adenosyl-L-homocysteine + Precorrin 5 (R05181, EC 2.1.1.133). Catalysed by precorrin-4/cobalt-precorrin-4 C11-methyltransferase: cobM.
6. Precorrin 5 => Precorrin 6X. Precorrin 6X + Acetate + S-Adenosyl-L-homocysteine <=> Precorrin 5 + S-Adenosyl-L-methionine + H2O (R05219, EC 2.1.1.152). Catalysed by precorrin-6A synthase: cobF (NH234_12060).
7. Precorrin 6X => Precorrin 6Y. Precorrin 6Y + NADP+ <=> Precorrin 6X + NADPH + H+ (R05150, EC 1.3.1.54). Catalysed by precorrin-6A/cobalt-precorrin-6A reductase: NH234_03915.
8. Precorrin 6Y => Precorrin 8X. 2 S-Adenosyl-L-methionine + Precorrin 6Y <=> 2 S-Adenosyl-L-homocysteine + Precorrin 8X + CO2 (R05149, EC 2.1.1.132). Catalysed by precorrin-6B C5,15-methyltransferase / cobalt-precorrin-6B C5,C15-methyltransferase: cbiE.
9. Precorrin 8X <=> Hydrogenobyrinate (R05177, EC 5.4.99.61). Catalysed by precorrin-8X/cobalt-precorrin-8 methylmutase: NH234_03950.
10. Hydrogenobyrinate => Hydrogenobyrinate a,c diamide. Hydrogenobyrinate + 2 L-Glutamine + 2 ATP + 2 H2O <=> Hydrogenobyrinate a,c diamide + 2 Orthophosphate + 2 L-Glutamate + 2 ADP (R05224, EC 6.3.5.9). Catalysed by cobyrinic acid a,c-diamide synthase: NH234_09525.
11. Hydrogenobyrinate a,c diamide => Cob(II)yrinate a,c diamide. Hydrogenobyrinate a,c diamide + Cobalt ion + ATP + H2O <=> Cob(II)yrinate a,c diamide + Orthophosphate + ADP + H+ (R05227, EC 6.6.1.2). Catalysed by cobaltochelatase CobN: cobN (NH234_14065).

Reaction sequence 16:
1. L-Glutamine => Carbamoyl phosphate. 2 ATP + L-Glutamine + HCO3- + H2O <=> 2 ADP + Orthophosphate + L-Glutamate + Carbamoyl phosphate (R00575, EC 6.3.5.5). Catalysed by carbamoyl-phosphate synthase large subunit: carB (NH234_04765); carbamoyl-phosphate synthase small subunit: carA (NH234_04760).
2. Carbamoyl phosphate => N-Carbamoyl-L-aspartate. Carbamoyl phosphate + L-Aspartate <=> Orthophosphate + N-Carbamoyl-L-aspartate (R01397, EC 2.1.3.2). Catalysed by aspartate carbamoyltransferase catalytic subunit: NH234_27975.
3. N-Carbamoyl-L-aspartate => (S)-Dihydroorotate. (S)-Dihydroorotate + H2O <=> N-Carbamoyl-L-aspartate (R01993, EC 3.5.2.3). Catalysed by dihydroorotase: NH234_00740, pyrC (NH234_23815), NH234_27980.
4. (S)-Dihydroorotate => Orotate. (S)-Dihydroorotate + Quinone <=> Orotate + Hydroquinone (R01868, EC 1.3.5.2). Catalysed by dihydroorotate dehydrogenase: NH234_10285.
5. Orotate + 5-Phospho-alpha-D-ribose 1-diphosphate => Orotidine 5'-phosphate. Orotidine 5'-phosphate + Diphosphate <=> Orotate + 5-Phospho-alpha-D-ribose 1-diphosphate (R01870, EC 2.4.2.10). Catalysed by orotate phosphoribosyltransferase: pyrE (NH234_00150).
6. Orotidine 5'-phosphate => UMP. Orotidine 5'-phosphate <=> UMP + CO2 (R00965, EC 4.1.1.23). Catalysed by orotidine-5'-phosphate decarboxylase: pyrF (NH234_22230).

Reaction sequence 17 (genes listed for only part of it):
1. Sulfur-carrier protein => Adenylyl-[sulfur-carrier protein]. Reaction R07459.
2. Adenylyl-[sulfur-carrier protein] => Thiocarboxy-[sulfur-carrier protein]. [Enzyme]-S-sulfanylcysteine + Adenylyl-[sulfur-carrier protein] + Reduced acceptor <=> AMP + Thiocarboxy-[sulfur-carrier protein] + [Enzyme]-cysteine + Acceptor (R07461, EC 2.8.1.4). Catalysed by tRNA uracil 4-sulfurtransferase: thiI (NH234_02650).
3. New starting compound: Glycine => Iminoglycine. Glycine + Oxygen <=> Iminoglycine + Hydrogen peroxide (R07463, EC 1.4.3.19). Catalysed by glycine oxidase: thiO (NH234_25570).
4. 1-Deoxy-D-xylulose 5-phosphate + Iminoglycine + Thiocarboxy-[sulfur-carrier protein] => 2-[(2R,5Z)-2-Carboxy-4-methylthiazol-5(2H)-ylidene]ethyl phosphate. Reaction R10247.
5. 2-[(2R,5Z)-2-Carboxy-4-methylthiazol-5(2H)-ylidene]ethyl phosphate => 2-(2-Carboxy-4-methylthiazol-5-yl)ethyl phosphate. Reaction R09977.
6. New starting compound: Aminoimidazole ribotide => 4-Amino-2-methyl-5-(phosphooxymethyl)pyrimidine. Aminoimidazole ribotide + S-Adenosyl-L-methionine <=> 4-Amino-2-methyl-5-(phosphooxymethyl)pyrimidine + 5'-Deoxyadenosine + L-Methionine + Formate + CO (R03472, EC 4.1.99.17). Catalysed by phosphomethylpyrimidine synthase: thiC (NH234_03375).
7. 4-Amino-2-methyl-5-(phosphooxymethyl)pyrimidine => 4-Amino-5-hydroxymethyl-2-methylpyrimidine diphosphate. Reaction R04509.
8. 4-Amino-5-hydroxymethyl-2-methylpyrimidine diphosphate + 2-(2-Carboxy-4-methylthiazol-5-yl)ethyl phosphate => Thiamin monophosphate. 4-Amino-5-hydroxymethyl-2-methylpyrimidine diphosphate + 2-(2-Carboxy-4-methylthiazol-5-yl)ethyl phosphate <=> Thiamin monophosphate + Diphosphate + CO2 (R10712, EC 2.5.1.3). Catalysed by thiamine-phosphate pyrophosphorylase: thiE (NH234_26090).
9. Thiamin monophosphate => Thiamin diphosphate. ATP + Thiamin monophosphate <=> ADP + Thiamin diphosphate (R00617, EC 2.7.4.16). Catalysed by thiamine-monophosphate kinase: thiL (NH234_26445).

Reaction sequence 18 (genes listed for only part of it):
1. Tetrahydrofolate => 5,10-Methylenetetrahydrofolate. 5,10-Methylenetetrahydrofolate + Glycine + H2O <=> Tetrahydrofolate + L-Serine (R00945, EC 2.1.2.1). Catalysed by glycine hydroxymethyltransferase: NH234_08785, NH234_25750, NH234_27465.
2. 5,10-Methylenetetrahydrofolate <=> 5,10-Methenyltetrahydrofolate. 5,10-Methylenetetrahydrofolate + NADP+ <=> 5,10-Methenyltetrahydrofolate + NADPH (R01220, EC 1.5.1.5). Catalysed by methylenetetrahydrofolate dehydrogenase (NADP+) / methenyltetrahydrofolate cyclohydrolase: folD (NH234_19660).
3. 5,10-Methenyltetrahydrofolate <=> 10-Formyltetrahydrofolate. 5,10-Methenyltetrahydrofolate + H2O <=> 10-Formyltetrahydrofolate + H+ (R01655, EC 3.5.4.9). Catalysed by methylenetetrahydrofolate dehydrogenase (NADP+) / methenyltetrahydrofolate cyclohydrolase: folD.
4. 10-Formyltetrahydrofolate => Tetrahydrofolate. Reaction R00943.

Reaction sequence 19 (genes listed for only part of it):
1. L-Valine <=> 3-Methyl-2-oxobutanoic acid. L-Valine + 2-Oxoglutarate <=> 3-Methyl-2-oxobutanoic acid + L-Glutamate (R01214, EC 2.6.1.42). Catalysed by branched-chain amino acid aminotransferase: NH234_18600.
2. 3-Methyl-2-oxobutanoic acid => 2-Dehydropantoate. 5,10-Methylenetetrahydrofolate + 3-Methyl-2-oxobutanoic acid + H2O <=> Tetrahydrofolate + 2-Dehydropantoate (R01226, EC 2.1.2.11). Catalysed by 3-methyl-2-oxobutanoate hydroxymethyltransferase: panB (NH234_25400).
3. 2-Dehydropantoate => (R)-Pantoate. Reaction R02472.
4. New starting compound: L-Aspartate => beta-Alanine. Reaction R00489.
5. (R)-Pantoate + beta-Alanine => Pantothenate. ATP + (R)-Pantoate + beta-Alanine <=> AMP + Diphosphate + Pantothenate (R02473, EC 6.3.2.1). Catalysed by pantoate--beta-alanine ligase: panC (NH234_25405).

Further reactions:
Demethylmenaquinol => Menaquinol. Demethylmenaquinol + S-Adenosyl-L-methionine <=> Menaquinol + S-Adenosyl-L-homocysteine (R09736, EC 2.1.1.163). Catalysed by demethylmenaquinone methyltransferase / 2-methoxy-6-polyprenyl-1,4-benzoquinol methylase: ubiE.
Coproporphyrin III => Fe-coproporphyrin III. Fe-coproporphyrin III + 2 H+ <=> Coproporphyrin III + Fe2+ (R11329, EC 4.99.1.9). Catalysed by protoporphyrin/coproporphyrin ferrochelatase: hemH.
7,8-Dihydroneopterin => 6-(Hydroxymethyl)-7,8-dihydropterin. 7,8-Dihydroneopterin <=> Glycolaldehyde + 6-(Hydroxymethyl)-7,8-dihydropterin (R03504, EC 4.1.2.25). Catalysed by 7,8-dihydroneopterin aldolase/epimerase/oxygenase: folB (NH234_27145).
6-(Hydroxymethyl)-7,8-dihydropterin => Dihydropteroate. 6-(Hydroxymethyl)-7,8-dihydropterin + 4-Aminobenzoate <=> Dihydropteroate + H2O (R03066, EC 2.5.1.15). Catalysed by dihydropteroate synthase: folP (NH234_04795).
6-Hydroxymethyl-7,8-dihydropterin diphosphate => Dihydropteroate. 6-Hydroxymethyl-7,8-dihydropterin diphosphate + 4-Aminobenzoate <=> Diphosphate + Dihydropteroate (R03067, EC 2.5.1.15). Catalysed by dihydropteroate synthase: folP.
Dihydropteroate => Dihydrofolate. ATP + Dihydropteroate + L-Glutamate <=> ADP + Orthophosphate + Dihydrofolate (R02237, EC 6.3.2.12, 6.3.2.17). Catalysed by dihydrofolate synthase / folylpolyglutamate synthase: folC (NH234_10845).
D-Glucose 1-phosphate => UDP-glucose. UTP + D-Glucose 1-phosphate <=> Diphosphate + UDP-glucose (R00289, EC 2.7.7.9). Catalysed by UTP--glucose-1-phosphate uridylyltransferase: galU (NH234_14395), galU (NH234_20300).
UDP-glucose => UDP-glucuronate. UDP-glucose + H2O + 2 NAD+ <=> UDP-glucuronate + 2 NADH + 2 H+ (R00286, EC 1.1.1.22). Catalysed by UDPglucose 6-dehydrogenase: NH234_11905, NH234_14765.
Pantetheine 4'-phosphate => Dephospho-CoA. ATP + Pantetheine 4'-phosphate <=> Diphosphate + Dephospho-CoA (R03035, EC 2.7.7.3). Catalysed by pantetheine-phosphate adenylyltransferase: coaD (NH234_28145).
Dephospho-CoA => CoA. ATP + Dephospho-CoA <=> ADP + CoA (R00130, EC 2.7.1.24). Catalysed by dephospho-CoA kinase: coaE (NH234_25465).
(8S)-3',8-Cyclo-7,8-dihydroguanosine 5'-triphosphate => Precursor Z. (8S)-3',8-Cyclo-7,8-dihydroguanosine 5'-triphosphate + H2O <=> Precursor Z + Diphosphate (R11372, EC 4.6.1.17). Catalysed by cyclic pyranopterin monophosphate synthase: moaC (NH234_05850), moaC (NH234_12435).
Precursor Z => Molybdopterin. Precursor Z + 2 Thiocarboxy-[sulfur-carrier protein] <=> Molybdopterin + 2 Sulfur-carrier protein (R09395, EC 2.8.1.12). Catalysed by molybdopterin synthase catalytic subunit: moaE (NH234_05860), moaE (NH234_12425).
Molybdopterin => Adenylated molybdopterin. ATP + Molybdopterin <=> Diphosphate + Adenylated molybdopterin (R09726, EC 2.7.7.75). Catalysed by molybdopterin adenylyltransferase: moaB (NH234_12450), moaB (NH234_21035).
3-Aminopropanal => beta-Alanine. 3-Aminopropanal + NAD+ + H2O <=> beta-Alanine + NADH + H+ (R00904, EC 1.2.1.3). Catalysed by aldehyde dehydrogenase (NAD+): NH234_13235, NH234_15045.
8-Amino-7-(carboxyamino)nonanoate => Dethiobiotin. 8-Amino-7-(carboxyamino)nonanoate + ATP <=> Dethiobiotin + ADP + Orthophosphate (R12934, EC 6.3.3.3). Catalysed by dethiobiotin synthetase: bioD.
7,8-Dihydroneopterin 3'-triphosphate => 7,8-Dihydroneopterin. 7,8-Dihydroneopterin 3'-triphosphate + 3 H2O <=> 7,8-Dihydroneopterin + 3 Orthophosphate (R04620, EC 3.1.3.1). Catalysed by alkaline phosphatase D: NH234_05000.
Chorismate => 4-Amino-4-deoxychorismate. Chorismate + L-Glutamine <=> 4-Amino-4-deoxychorismate + L-Glutamate (R01716, EC 2.6.1.85). Catalysed by para-aminobenzoate synthetase component I: pabB (NH234_10140).
4-Amino-4-deoxychorismate => 4-Aminobenzoate. 4-Amino-4-deoxychorismate <=> 4-Aminobenzoate + Pyruvate (R05553, EC 4.1.3.38). Catalysed by 4-amino-4-deoxychorismate lyase: pabC (NH234_21990).
Phylloquinone => Phylloquinol. Phylloquinone + NADH + H+ <=> Phylloquinol + NAD+ (R03816, EC 1.6.5.2). Catalysed by NAD(P)H dehydrogenase (quinone): NH234_04505.
Heme => Heme O. Heme + H2O + trans,trans-Farnesyl diphosphate <=> Heme O + Diphosphate (R07411, EC 2.5.1.141). Catalysed by heme o synthase: cyoE (NH234_01305), cyoE (NH234_24485).
Heme O => Heme A. Heme O + H2O + 2 Acceptor <=> Heme A + 2 Reduced acceptor (R07412, EC 1.17.99.9). Catalysed by heme a synthase: NH234_01310.
GTP => 7,8-Dihydroneopterin 3'-triphosphate. GTP + H2O <=> 7,8-Dihydroneopterin 3'-triphosphate + Formate (R00424, EC 3.5.4.16). Catalysed by GTP cyclohydrolase IA: folE (NH234_05495), folE (NH234_09895); GTP cyclohydrolase IB: folE2 (NH234_00715).
7,8-Dihydroneopterin 3'-triphosphate => 6-Pyruvoyltetrahydropterin. 7,8-Dihydroneopterin 3'-triphosphate <=> 6-Pyruvoyltetrahydropterin + Triphosphate (R04286, EC 4.2.3.12). Catalysed by 6-pyruvoyltetrahydropterin/6-carboxytetrahydropterin synthase: queD (NH234_20030).
4-Methyl-5-(2-phosphooxyethyl)thiazole + 4-Amino-5-hydroxymethyl-2-methylpyrimidine diphosphate => Thiamin monophosphate. 4-Amino-5-hydroxymethyl-2-methylpyrimidine diphosphate + 4-Methyl-5-(2-phosphooxyethyl)thiazole <=> Diphosphate + Thiamin monophosphate (R03223, EC 2.5.1.3). Catalysed by thiamine-phosphate pyrophosphorylase: thiE.
Menaquinone => Menaquinol. Menaquinone + H+ + NADH <=> Menaquinol + NAD+ (R02964, EC 1.6.5.2). Catalysed by NAD(P)H dehydrogenase (quinone): NH234_04505.
Tetrahydrofolate <=> THF-L-glutamate. ATP + Tetrahydrofolate + L-Glutamate <=> ADP + Orthophosphate + THF-L-glutamate (R00942, EC 6.3.2.17). Catalysed by dihydrofolate synthase / folylpolyglutamate synthase: folC.
UDP-glucuronate <=> UDP-D-galacturonate (R01385, EC 5.1.3.6). Catalysed by UDP-glucuronate 4-epimerase: NH234_11900.
Enzyme N6-(dihydrolipoyl)lysine <=> Enzyme N6-(lipoyl)lysine. Enzyme N6-(dihydrolipoyl)lysine + NAD+ <=> Enzyme N6-(lipoyl)lysine + NADH + H+ (R07618, EC 1.8.1.4). Catalysed by dihydrolipoyl dehydrogenase: lpdA (NH234_00780), lpdA (NH234_09400), lpdA (NH234_18595).
Pyridoxal <=> Pyridoxal phosphate. ATP + Pyridoxal <=> ADP + Pyridoxal phosphate (R00174, EC 2.7.1.35). Catalysed by pyridoxine kinase: pdxY (NH234_00675).
L-Methionine => S-Adenosyl-L-methionine. Orthophosphate + Diphosphate + S-Adenosyl-L-methionine <=> ATP + L-Methionine + H2O (R00177, EC 2.5.1.6). Catalysed by S-adenosylmethionine synthetase: metK (NH234_27755).
Nicotinamide => Nicotinate. Nicotinamide + H2O <=> Nicotinate + Ammonia (R01268, EC 3.5.1.19). Catalysed by nicotinamidase/pyrazinamidase: pncA (NH234_14560).
Nicotinate => Nicotinate D-ribonucleotide. Nicotinate D-ribonucleotide + Diphosphate + ADP + Orthophosphate <=> Nicotinate + 5-Phospho-alpha-D-ribose 1-diphosphate + ATP + H2O + H+ (R01724, EC 6.3.4.21). Catalysed by nicotinate phosphoribosyltransferase: pncB (NH234_03660).
Cob(I)alamin => Cobamide coenzyme. ATP + Cob(I)alamin <=> Triphosphate + Cobamide coenzyme (R01492, EC 2.5.1.17). Catalysed by cob(I)alamin adenosyltransferase: NH234_23355; cob(I)alamin adenosyltransferase: cobO.
Pyridoxine <=> Pyridoxine phosphate. ATP + Pyridoxine <=> ADP + Pyridoxine phosphate (R01909, EC 2.7.1.35). Catalysed by pyridoxine kinase: pdxY.
Reduced FMN => Dimethylbenzimidazole. Reduced FMN + Oxygen <=> Dimethylbenzimidazole + D-Erythrose 4-phosphate + H2O (R09083, EC 1.13.11.79). Catalysed by 5,6-dimethylbenzimidazole synthase: bluB (NH234_09530).
THF-polyglutamate <=> THF-polyglutamate. ATP + THF-polyglutamate(n) + L-Glutamate <=> ADP + Orthophosphate + THF-polyglutamate(n+1) (R04241, EC 6.3.2.17). Catalysed by dihydrofolate synthase / folylpolyglutamate synthase: folC.

Other genes on the map:
folK (NH234_25395): 2-amino-4-hydroxy-6-hydroxymethyldihydropteridine diphosphokinase [K00950; EC 2.7.6.3]
folK (NH234_27140): 2-amino-4-hydroxy-6-hydroxymethyldihydropteridine diphosphokinase [K00950; EC 2.7.6.3]

The pathway described above: Biosynthesis of cofactors - Pseudomonas sp. Stari2
KEGG pathway psdt01240

Modules complete in this genome:
Riboflavin biosynthesis, plants and bacteria, GTP => riboflavin/FMN/FAD (M00125)
Adenine ribonucleotide biosynthesis, IMP => ADP,ATP (M00049)
Pyrimidine ribonucleotide biosynthesis, UMP => UDP/UTP,CDP/CTP (M00052)
NAD biosynthesis, aspartate => quinolinate => NAD (M00115)
Ubiquinone biosynthesis, prokaryotes, chorismate (+ polyprenyl-PP) => ubiquinol (M00117)
Glutathione biosynthesis, glutamate => glutathione (M00118)
Coenzyme A biosynthesis, pantothenate => CoA (M00120)
Heme biosynthesis, plants and bacteria, glutamate => heme (M00121)
Cobalamin biosynthesis, cobyrinate a,c-diamide => cobalamin (M00122)
Biotin biosynthesis, pimeloyl-ACP/CoA => biotin (M00123)
Pyridoxal phosphate biosynthesis, erythrose-4P => pyridoxal-P (M00124)
Pimeloyl-ACP biosynthesis, BioC-BioH pathway, malonyl-ACP => pimeloyl-ACP (M00572)
Siroheme biosynthesis, glutamyl-tRNA => siroheme (M00846)
Lipoic acid biosynthesis, plants and bacteria, octanoyl-ACP => dihydrolipoyl-E2/H (M00881)
